Acyl-CoA hydrolysis in Homo sapiens
Subsystem of blankName (saracardoso/Metabolic_Models), a genome-scale metabolic model of Homo sapiens. It holds 62 reactions and 8 genes.

- H2O + propanoyl-CoA => CoA + H+ + propanoate in the cytosol. MAR00154 (EC 3.1.2.2), encoded by ACOT7 or ACOT2 or ACOT9 or BAAT or ACOT4 or ACOT1 or ACOT6. PMID 11013297, 11013297. Rhea 40104, 40103.
- H2O + lauroyl-CoA => CoA + H+ + lauric acid in the cytosol. MAR00189 (EC 3.1.2.2), encoded by ACOT7 or ACOT2 or BAAT or ACOT4 or ACOT1 or ACOT6. Closed in the default model.
- H2O + tridecanoyl-CoA => CoA + H+ + tridecylic acid in the cytosol. MAR00193 (EC 3.1.2.2), encoded by ACOT7 or ACOT2 or BAAT or ACOT4 or ACOT1 or ACOT6. Closed in the default model.
- H2O + myristoyl-CoA => CoA + H+ + myristic acid in the cytosol. MAR00197 (EC 3.1.2.2), encoded by ACOT7 or ACOT2 or BAAT or ACOT4 or ACOT1 or ACOT6. Closed in the default model.
- (9E)-tetradecenoyl-CoA + H2O => (9E)-tetradecenoic acid + CoA + H+ in the cytosol. MAR00201 (EC 3.1.2.2), encoded by ACOT7 or ACOT2 or BAAT or ACOT4 or ACOT1 or ACOT6. Closed in the default model.
- (7Z)-tetradecenoyl-CoA + H2O => (7Z)-tetradecenoic acid + CoA + H+ in the cytosol. MAR00206 (EC 3.1.2.2), encoded by ACOT7 or ACOT2 or BAAT or ACOT4 or ACOT1 or ACOT6. Closed in the default model.
- 5-tetradecenoyl-CoA + H2O => CoA + H+ + physeteric acid in the cytosol. MAR00210 (EC 3.1.2.2), encoded by ACOT7 or ACOT2 or BAAT or ACOT4 or ACOT1 or ACOT6. Closed in the default model.
- H2O + pentadecanoyl-CoA => CoA + H+ + pentadecylic acid in the cytosol. MAR00214 (EC 3.1.2.2), encoded by ACOT7 or ACOT2 or BAAT or ACOT4 or ACOT1 or ACOT6. Closed in the default model.
- H2O + palmitoyl-CoA => CoA + H+ + palmitate in the cytosol. MAR00223 (EC 3.1.2.2), encoded by ACOT7 or ACOT2 or BAAT or ACOT4 or ACOT1 or ACOT6. KEGG R01274. Closed in the default model.
- H2O + palmitoleoyl-CoA => CoA + H+ + palmitolate in the cytosol. MAR00230 (EC 3.1.2.2), encoded by ACOT7 or ACOT2 or BAAT or ACOT4 or ACOT1 or ACOT6. Closed in the default model.
- 7-hexadecenoyl-CoA + H2O => 7-palmitoleic acid + CoA + H+ in the cytosol. MAR00234 (EC 3.1.2.2), encoded by ACOT7 or ACOT2 or BAAT or ACOT4 or ACOT1 or ACOT6. Closed in the default model.
- H2O + heptadecanoyl-CoA => CoA + H+ + margaric acid in the cytosol. MAR00238 (EC 3.1.2.2), encoded by ACOT7 or ACOT2 or BAAT or ACOT4 or ACOT1 or ACOT6. Closed in the default model.
- (10Z)-heptadecenoyl-CoA + H2O => (10Z)-heptadecenoic acid + CoA + H+ in the cytosol. MAR00242 (EC 3.1.2.2), encoded by ACOT7 or ACOT2 or BAAT or ACOT4 or ACOT1 or ACOT6. Closed in the default model.
- 9-heptadecenoyl-CoA + H2O => 9-heptadecylenic acid + CoA + H+ in the cytosol. MAR00246 (EC 3.1.2.2), encoded by ACOT7 or ACOT2 or BAAT or ACOT4 or ACOT1 or ACOT6. Closed in the default model.
- H2O + stearoyl-CoA => CoA + H+ + stearate in the cytosol. MAR00250 (EC 3.1.2.2), encoded by ACOT7 or ACOT2 or BAAT or ACOT4 or ACOT1 or ACOT6. PMID 10092594, 9153233, 16103133, 16940157, 16103133, 16940157, 10578051, 16103133, 16940157, 16103133, 16940157, 16103133, 16940157, 16940157. KEGG R08174; MetaNetX MNXR99133. Closed in the default model.
- (13Z)-octadecenoyl-CoA + H2O => (13Z)-octadecenoic acid + CoA + H+ in the cytosol. MAR00256 (EC 3.1.2.2), encoded by ACOT7 or ACOT2 or BAAT or ACOT4 or ACOT1 or ACOT6. Closed in the default model.
- cis-vaccenoyl-CoA + H2O => cis-vaccenic acid + CoA + H+ in the cytosol. MAR00260 (EC 3.1.2.2), encoded by ACOT7 or ACOT2 or BAAT or ACOT4 or ACOT1 or ACOT6. Closed in the default model.
- H2O + oleoyl-CoA => CoA + H+ + oleate in the cytosol. MAR00264 (EC 3.1.2.2), encoded by ACOT7 or ACOT2 or BAAT or ACOT4 or ACOT1 or ACOT6. MetaNetX MNXR99134.
- (9E)-octadecenoyl-CoA + H2O => CoA + elaidate + H+ in the cytosol. MAR00268 (EC 3.1.2.2), encoded by ACOT7 or ACOT2 or BAAT or ACOT4 or ACOT1 or ACOT6. Closed in the default model.
- (7Z)-octadecenoyl-CoA + H2O => (7Z)-octadecenoic acid + CoA + H+ in the cytosol. MAR00272 (EC 3.1.2.2), encoded by ACOT7 or ACOT2 or BAAT or ACOT4 or ACOT1 or ACOT6. Closed in the default model.
- (6Z,9Z)-octadecadienoyl-CoA + H2O => (6Z,9Z)-octadecadienoic acid + CoA + H+ in the cytosol. MAR00276 (EC 3.1.2.2), encoded by ACOT7 or ACOT2 or BAAT or ACOT4 or ACOT1 or ACOT6. Closed in the default model.
- H2O + nonadecanoyl-CoA => CoA + H+ + nonadecylic acid in the cytosol. MAR00280 (EC 3.1.2.2), encoded by ACOT7 or ACOT2 or BAAT or ACOT4 or ACOT1 or ACOT6. Closed in the default model.
- eicosanoyl-CoA + H2O => CoA + eicosanoate + H+ in the cytosol. MAR00284 (EC 3.1.2.2), encoded by ACOT7 or ACOT2 or BAAT or ACOT4 or ACOT1 or ACOT6. PMID 10092594, 9153233, 16103133, 16940157, 16103133, 16940157, 10578051, 16103133, 16940157, 16103133, 16940157, 16103133, 16940157, 16940157. Rhea 40148, 40147; KEGG R08175; MetaNetX MNXR103462. Closed in the default model.
- (13Z)-eicosenoyl-CoA + H2O => (13Z)-eicosenoic acid + CoA + H+ in the cytosol. MAR00290 (EC 3.1.2.2), encoded by ACOT7 or ACOT2 or BAAT or ACOT4 or ACOT1 or ACOT6. Closed in the default model.
- (11Z)-eicosenoyl-CoA + H2O => cis-gondoic acid + CoA + H+ in the cytosol. MAR00294 (EC 3.1.2.2), encoded by ACOT7 or ACOT2 or BAAT or ACOT4 or ACOT1 or ACOT6. KEGG R08186; MetaNetX MNXR103844. Closed in the default model.
- 9-eicosenoyl-CoA + H2O => 9-eicosenoic acid + CoA + H+ in the cytosol. MAR00298 (EC 3.1.2.2), encoded by ACOT7 or ACOT2 or BAAT or ACOT4 or ACOT1 or ACOT6. Closed in the default model.
- (8Z,11Z)-eicosadienoyl-CoA + H2O => 8,11-eicosadienoic acid + CoA + H+ in the cytosol. MAR00302 (EC 3.1.2.2), encoded by ACOT7 or ACOT2 or BAAT or ACOT4 or ACOT1 or ACOT6. Closed in the default model.
- (5Z,8Z,11Z)-eicosatrienoyl-CoA + H2O => CoA + H+ + mead acid in the cytosol. MAR00306 (EC 3.1.2.2), encoded by ACOT7 or ACOT2 or BAAT or ACOT4 or ACOT1 or ACOT6. Closed in the default model.
- H2O + heneicosanoyl-CoA => CoA + H+ + henicosanoic acid in the cytosol. MAR00310 (EC 3.1.2.2), encoded by ACOT7 or ACOT2 or BAAT or ACOT4 or ACOT1 or ACOT6. Closed in the default model.
- docosanoyl-CoA + H2O => behenic acid + CoA + H+ in the cytosol. MAR00314 (EC 3.1.2.2), encoded by ACOT7 or ACOT2 or BAAT or ACOT4 or ACOT1 or ACOT6. PMID 10092594, 9153233, 16103133, 16940157, 16103133, 16940157, 10578051, 16103133, 16940157, 16103133, 16940157, 16103133, 16940157, 16940157. KEGG R08184; MetaNetX MNXR103463. Closed in the default model.
- (13Z)-docosenoyl-CoA + H2O => cis-erucic acid + CoA + H+ in the cytosol. MAR00320 (EC 3.1.2.2), encoded by ACOT7 or ACOT2 or BAAT or ACOT4 or ACOT1 or ACOT6. KEGG R08187; MetaNetX MNXR103845. Closed in the default model.
- (11Z)-docosenoyl-CoA + H2O => cis-cetoleic acid + CoA + H+ in the cytosol. MAR00324 (EC 3.1.2.2), encoded by ACOT7 or ACOT2 or BAAT or ACOT4 or ACOT1 or ACOT6. Closed in the default model.
- H2O + tricosanoyl-CoA => CoA + H+ + tricosanoic acid in the cytosol. MAR00328 (EC 3.1.2.2), encoded by ACOT7 or ACOT2 or BAAT or ACOT4 or ACOT1 or ACOT6. Closed in the default model.
- H2O + tetracosanoyl-CoA => CoA + H+ + lignocerate in the cytosol. MAR00332 (EC 3.1.2.2), encoded by ACOT7 or ACOT2 or BAAT or ACOT4 or ACOT1 or ACOT6. PMID 10092594, 9153233, 16103133, 16940157, 16103133, 16940157, 10578051, 16103133, 16940157, 16103133, 16940157, 16103133, 16940157, 16940157. KEGG R08185; MetaNetX MNXR103464, MNXR111757. Closed in the default model.
- (15Z)-tetracosenoyl-CoA + H2O => CoA + H+ + nervonic acid in the cytosol. MAR00338 (EC 3.1.2.2), encoded by ACOT7 or ACOT2 or BAAT or ACOT4 or ACOT1 or ACOT6. KEGG R08188; MetaNetX MNXR103843. Closed in the default model.
- H2O + hexacosanoyl-CoA => cerotic acid + CoA + H+ in the cytosol. MAR00342 (EC 3.1.2.2), encoded by ACOT7 or ACOT2 or BAAT or ACOT4 or ACOT1 or ACOT6. Closed in the default model.
- H2O + hexacosenoyl-CoA => CoA + H+ + ximenic acid in the cytosol. MAR00346 (EC 3.1.2.2), encoded by ACOT7 or ACOT2 or BAAT or ACOT4 or ACOT1 or ACOT6. Closed in the default model.
- H2O + linolenoyl-CoA => CoA + H+ + linolenate in the cytosol. MAR00350 (EC 3.1.2.2), encoded by ACOT7 or ACOT2 or BAAT or ACOT4 or ACOT1 or ACOT6. KEGG R08178. Closed in the default model.
- (6Z,9Z,12Z,15Z)-octadecatetraenoyl-CoA + H2O => CoA + H+ + stearidonic acid in the cytosol. MAR00354 (EC 3.1.2.2), encoded by ACOT7 or ACOT2 or BAAT or ACOT4 or ACOT1 or ACOT6. Closed in the default model.
- (8Z,11Z,14Z,17Z)-eicosatetraenoyl-CoA + H2O => CoA + H+ + omega-3-arachidonic acid in the cytosol. MAR00358 (EC 3.1.2.2), encoded by ACOT7 or ACOT2 or BAAT or ACOT4 or ACOT1 or ACOT6. Closed in the default model.
- (5Z,8Z,11Z,14Z,17Z)-eicosapentaenoyl-CoA + H2O => CoA + EPA + H+ in the cytosol. MAR00362 (EC 3.1.2.2), encoded by ACOT7 or ACOT2 or BAAT or ACOT4 or ACOT1 or ACOT6. KEGG R08179. Closed in the default model.
- (7Z,10Z,13Z,16Z,19Z)-docosapentaenoyl-CoA + H2O => CoA + DPA + H+ in the cytosol. MAR00366 (EC 3.1.2.2), encoded by ACOT7 or ACOT2 or BAAT or ACOT4 or ACOT1 or ACOT6. KEGG R08189. Closed in the default model.
- (9Z,12Z,15Z,18Z,21Z)-tetracosapentaenoyl-CoA + H2O => (9Z,12Z,15Z,18Z,21Z)-TPA + CoA + H+ in the cytosol. MAR00370 (EC 3.1.2.2), encoded by ACOT7 or ACOT2 or BAAT or ACOT4 or ACOT1 or ACOT6. Closed in the default model.
- (6Z,9Z,12Z,15Z,18Z,21Z)-tetracosahexaenoyl-CoA + H2O => (6Z,9Z,12Z,15Z,18Z,21Z)-THA + CoA + H+ in the cytosol. MAR00374 (EC 3.1.2.2), encoded by ACOT7 or ACOT2 or BAAT or ACOT4 or ACOT1 or ACOT6. Closed in the default model.
- (4Z,7Z,10Z,13Z,16Z,19Z)-docosahexaenoyl-CoA + H2O => CoA + DHA + H+ in the cytosol. MAR00378 (EC 3.1.2.2), encoded by ACOT7 or ACOT2 or BAAT or ACOT4 or ACOT1 or ACOT6. KEGG R08180. Closed in the default model.
- (11Z,14Z,17Z)-eicosatrienoyl-CoA + H2O => (11Z,14Z,17Z)-eicosatrienoic acid + CoA + H+ in the cytosol. MAR00382 (EC 3.1.2.2), encoded by ACOT7 or ACOT2 or BAAT or ACOT4 or ACOT1 or ACOT6. KEGG R08192. Closed in the default model.
- 13,16,19-docosatrienoyl-CoA + H2O => 13,16,19-docosatrienoic acid + CoA + H+ in the cytosol. MAR00386 (EC 3.1.2.2), encoded by ACOT7 or ACOT2 or BAAT or ACOT4 or ACOT1 or ACOT6. Closed in the default model.
- 10,13,16,19-docosatetraenoyl-CoA + H2O => 10,13,16,19-docosatetraenoic acid + CoA + H+ in the cytosol. MAR00390 (EC 3.1.2.2), encoded by ACOT7 or ACOT2 or BAAT or ACOT4 or ACOT1 or ACOT6. Closed in the default model.
- 12,15,18,21-tetracosatetraenoyl-CoA + H2O => 12,15,18,21-tetracosatetraenoic acid + CoA + H+ in the cytosol. MAR00394 (EC 3.1.2.2), encoded by ACOT7 or ACOT2 or BAAT or ACOT4 or ACOT1 or ACOT6. Closed in the default model.
- H2O + linoleoyl-CoA => CoA + H+ + linoleate in the cytosol. MAR00398 (EC 3.1.2.2), encoded by ACOT7 or ACOT2 or BAAT or ACOT4 or ACOT1 or ACOT6. KEGG R08177. Closed in the default model.
- gamma-linolenoyl-CoA + H2O => CoA + gamma-linolenate + H+ in the cytosol. MAR00402 (EC 3.1.2.2), encoded by ACOT7 or ACOT2 or BAAT or ACOT4 or ACOT1 or ACOT6. KEGG R08181. Closed in the default model.
- dihomo-gamma-linolenoyl-CoA + H2O => CoA + dihomo-gamma-linolenate + H+ in the cytosol. MAR00406 (EC 3.1.2.2), encoded by ACOT7 or ACOT2 or BAAT or ACOT4 or ACOT1 or ACOT6. KEGG R08182. Closed in the default model.
- arachidonyl-CoA + H2O => arachidonate + CoA + H+ in the cytosol. MAR00410 (EC 3.1.2.2), encoded by ACOT7 or ACOT2 or BAAT or ACOT4 or ACOT1 or ACOT6. KEGG R08183. Closed in the default model.
- (7Z,10Z,13Z,16Z)-docosatetraenoyl-CoA + H2O => adrenic acid + CoA + H+ in the cytosol. MAR00414 (EC 3.1.2.2), encoded by ACOT7 or ACOT2 or BAAT or ACOT4 or ACOT1 or ACOT6. KEGG R08191. Closed in the default model.
- (9Z,12Z,15Z,18Z)-tetracosatetraenoyl-CoA + H2O => (9Z,12Z,15Z,18Z)-TTA + CoA + H+ in the cytosol. MAR00418 (EC 3.1.2.2), encoded by ACOT7 or ACOT2 or BAAT or ACOT4 or ACOT1 or ACOT6. Closed in the default model.
- (6Z,9Z,12Z,15Z,18Z)-tetracosapentaenoyl-CoA + H2O => (6Z,9Z,12Z,15Z,18Z)-TPA + CoA + H+ in the cytosol. MAR00422 (EC 3.1.2.2), encoded by ACOT7 or ACOT2 or BAAT or ACOT4 or ACOT1 or ACOT6. Closed in the default model.
- (4Z,7Z,10Z,13Z,16Z)-docosapentaenoyl-CoA + H2O => (4Z,7Z,10Z,13Z,16Z)-DPA + CoA + H+ in the cytosol. MAR00426 (EC 3.1.2.2), encoded by ACOT7 or ACOT2 or BAAT or ACOT4 or ACOT1 or ACOT6. Closed in the default model.
- (11Z,14Z)-eicosadienoyl-CoA + H2O => (11Z,14Z)-eicosadienoic acid + CoA + H+ in the cytosol. MAR00430 (EC 3.1.2.2), encoded by ACOT7 or ACOT2 or BAAT or ACOT4 or ACOT1 or ACOT6. KEGG R08190. Closed in the default model.
- (13Z,16Z)-docosadienoyl-CoA + H2O => (13Z,16Z)-docosadienoic acid + CoA + H+ in the cytosol. MAR00434 (EC 3.1.2.2), encoded by ACOT7 or ACOT2 or BAAT or ACOT4 or ACOT1 or ACOT6. KEGG R08273. Closed in the default model.
- 10,13,16-docosatrienoyl-CoA + H2O => 10,13,16-docosatriynoic acid + CoA + H+ in the cytosol. MAR00438 (EC 3.1.2.2), encoded by ACOT7 or ACOT2 or BAAT or ACOT4 or ACOT1 or ACOT6. Closed in the default model.
- acetyl-CoA + H2O => acetate + CoA + H+ in the peroxisome. MAR03475 (EC 3.1.2.27), encoded by ACOT8. PMID 10092594, 16756494. Rhea 20290, 20289; KEGG R00227; MetaNetX MNXR95363. Closed in the default model.
- formyl-CoA + H2O => CoA + formate + H+ in the cytosol. MAR03477, no gene assigned. PMID 9166898. Rhea 19742, 19741; KEGG R00521; MetaNetX MNXR99473.